Tyrosine metabolism in Escherichia coli MS 200 1
Subsystem of AGORA2 Escherichia coli MS 200 1, a genome-scale metabolic model of Escherichia coli MS 200 1, version 2.01. It holds 9 reactions and 24 genes.

reaction | equation | compartment | EC | gene rule | PMID
34DHOXPEGOX: 3, 4-Dihydroxyphenylethyleneglycol:NAD+ Oxidoreductase | 3,4-Dihydroxymandelaldehyde + H+ + NADH ⇌ 3,4-Dihydroxyphenylethyleneglycol + NAD+ | cytosol | 1.1.1.1 | HMPREF9553_RS23185 or WP_001288714.1 or WP_000234744.1 or HMPREF9553_RS02180 or WP_001298045.1 or WP_001058833.1 or HMPREF9553_RS19300 or WP_000737379.1 or HMPREF9553_RS19205 or HMPREF9553_RS20275 or WP_000645215.1 or HMPREF9553_RS08635 or HMPREF9553_RS10870 | -
L_AROND: Arogenate dehydrogenase (NAD+) | L-Arogenate + NAD+ ⇌ CO2 + NADH + L-tyrosine | cytosol | 1.3.1.43 | 749550.3.3556_10_23.peg | -
2IMZS: 2-iminoacetate synthase | S-Adenosyl-L-methionine + NADPH + L-tyrosine ⇌ 5-Deoxyadenosine + H+ + Iminoglycine + L-methionine + NADP+ + p-Cresol | cytosol | - | 749550.3.2701.peg | -
TYRTA: Tyrosine Transaminase | 2-Oxoglutarate + L-tyrosine ⇌ 3-(4-hydroxyphenyl)pyruvate + L-glutamate | cytosol | 2.6.1.1, 2.6.1.5, 2.6.1.57, 2.6.1.9 | 749550.3.1457_16.peg or 749550.3.2095_16_21.peg or 749550.3.2095_16_21.peg or 749550.3.2288_21.peg or 749550.3.236_20.peg or 749550.3.299_21.peg | -
34HPPOR: 4-Hydroxyphenylpyruvate:Oxygen Oxidoreductase | 3-(4-hydroxyphenyl)pyruvate + O2 → CO2 + homogentisate | cytosol | 1.13.11.27 | HMPREF9553_RS08350 or HMPREF9553_RS08350 | -
34HPPORdc: 4-Hydroxyphenylpyruvate:oxygen oxidoreductase (decarboxylating) | 2 3-(4-hydroxyphenyl)pyruvate + O2 → 2 4-hydroxyphenylacetate + 2 CO2 | cytosol | - | WP_000815370.1 | -
MPTI: 3-Maleylpyruvate cis-trans-isomerase | Maleylpyruvate ⇌ 3-Fumarylpyruvate | cytosol | - | WP_000861334.1 | -
PPND: prephenate dehydrogenase | NAD+ + Prephenate → 3-(4-hydroxyphenyl)pyruvate + CO2 + NADH | cytosol | 1.3.1.12 | 749550.3.3556_10_23.peg | -
PPND2: PrephenateNADP+ oxidoreductase(decarboxylating) | NADP+ + Prephenate → 3-(4-hydroxyphenyl)pyruvate + CO2 + NADPH | cytosol | 1.3.1.13 | HMPREF9553_RS07260 | -